One subsystem of Path2Models BMID000000141107, a genome-scale metabolic model of Lactobacillus johnsonii (strain FI9785): 1 reaction.
The model assigns no subsystems; reactions are grouped by the KEGG pathway of their KEGG reaction, so a group may be only a fragment of its pathway. Arrows are two-way because the pipeline did not curate directions.

reaction | equation | compartment | EC | gene rule | PMID
L-tyrosine:2-oxoglutarate aminotransferase | 2-oxoglutarate + L-tyrosine zwitterion ⇌ 3-(4-hydroxyphenyl)pyruvate + L-glutamate | intracellular | 2.6.1.1, 2.6.1.5, 2.6.1.57, 2.6.1.9 | - | -

Subsystem: Isoquinoline alkaloid biosynthesis